Organism: Mus musculus
Category: Metabolic

## Description
A triglyceride (TG, triacylglycerol, TAG, or triacylglyceride) is an ester derived from glycerol and three fatty acids. Triglycerides are the main constituents of body fat in humans and other animals, as well as vegetable fat. They are also present in the blood to enable the bidirectional transference of adipose fat and blood glucose from the liver, and are a major component of human skin oils (Wikipedia). De novo biosynthesis of triglycerides is also known as the phosphatidic acid pathway, and it is mainly associated with the liver and adipose tissue. All membrane-localized enzymes are coloured dark green in the image. First, dihydroxyacetone phosphate (or glycerone phosphate) from glycolysis is used by the cytosolic enzyme glycerol-3-phosphate dehydrogenase [NAD(+)] to synthesize sn-glycerol 3-phosphate. Second, the mitochondrial outer membrane enzyme glycerol-3-phosphate acyltransferase esterifies an acyl-group to the sn-1 position of sn-glycerol 3-phosphate to form 1-acyl-sn-glycerol 3-phosphate (lysophosphatidic acid or LPA). The next three steps are localized to the endoplasmic reticulum membrane. The enzyme 1-acyl-sn-glycerol-3-phosphate acyltransferase converts LPA into phosphatidic acid (1,2-diacyl-sn-glycerol 3-phosphate) by esterifying an acyl-group to the sn-2 position of the glycerol backbone. Next, magnesium-dependent phosphatidate phosphatase catalyzes the conversion of phosphatidic acid into diacylglycerol. Last, the enzyme diacylglycerol O-acyltransferase synthesizes triacylglycerol from diacylglycerol and a fatty acyl-CoA.

## Reactions and transport
1. NADH + Dihydroxyacetone phosphate + Hydrogen Ion => NAD + Glycerol 3-phosphate; enzyme: Glycerol-3-phosphate dehydrogenase [NAD(+)], cytoplasmic (Gpd1)
2. Decanoyl-CoA + Glycerol 3-phosphate => Coenzyme A + LPA(10:0/0:0); enzyme: Glycerol-3-phosphate acyltransferase 1, mitochondrial (Gpam)
3. Transport: LPA(10:0/0:0) [Mitochondrial Outer Membrane] => LPA(10:0/0:0) [Endoplasmic Reticulum Membrane]
4. Stearoyl-CoA + LPA(10:0/0:0) => Coenzyme A + PA(10:0/18:0); enzyme: 1-acyl-sn-glycerol-3-phosphate acyltransferase beta (Agpat2)
5. Water + PA(10:0/18:0) => DG(10:0/18:0/0:0) + Phosphate; enzyme: Phosphatidate phosphatase LPIN1 (Lpin1)
6. Heptadecanoyl-CoA + DG(10:0/18:0/0:0) => Coenzyme A + TG(10:0/18:0/17:0); enzyme: Diacylglycerol O-acyltransferase 1 (Dgat1)

## Linked pathways
Glycolysis via Dihydroxyacetone phosphate

## Proteins
Diacylglycerol O-acyltransferase 1 (Dgat1, Q9Z2A7); Glycerol-3-phosphate acyltransferase 1, mitochondrial (Gpam, Q61586); Phosphatidate phosphatase LPIN1 (Lpin1, Q91ZP3); 1-acyl-sn-glycerol-3-phosphate acyltransferase beta (Agpat2, Q8K3K7); Glycerol-3-phosphate dehydrogenase [NAD(+)], cytoplasmic (Gpd1, P13707)

## Metabolites
Coenzyme A; DG(10:0/18:0/0:0); Decanoyl-CoA; Dihydroxyacetone phosphate; Glycerol 3-phosphate; Heptadecanoyl-CoA; Hydrogen Ion; LPA(10:0/0:0); NAD; NADH; PA(10:0/18:0); Phosphate; Stearoyl-CoA; TG(10:0/18:0/17:0); Water

Pathway: De Novo Triacylglycerol Biosynthesis TG(10:0/18:0/17:0) (SMP0101151, PW102191)